Valine, leucine and isoleucine degradation - Salinarchaeum sp. IM2453
KEGG pathway saim00280
Organism: Salinarchaeum sp. IM2453 (Prokaryotes > Archaea > Methanobacteriota > Salinarchaeum)
The steps and any description are KEGG's general ones. This genome's genes are matched to them by orthology.
Class: Metabolism > Amino acid metabolism

Propanoyl-CoA metabolism, propanoyl-CoA => succinyl-CoA (module M00741, complete in this genome)
Step 1: Propanoyl-CoA => (S)-Methylmalonyl-CoA. ATP + Propanoyl-CoA + HCO3- <=> ADP + Orthophosphate + (S)-Methylmalonyl-CoA (R01859, EC 6.4.1.3). Catalysed by acetyl-CoA/propionyl-CoA/long-chain acyl-CoA carboxylase, biotin carboxylase, biotin carboxyl carrier protein: K0C01_01565, K0C01_10930; acetyl-CoA/propionyl-CoA carboxylase carboxyl transferase subunit: K0C01_01175; acetyl-CoA/propionyl-CoA carboxylase, PccX subunit: K0C01_01180.
Step 2: (S)-Methylmalonyl-CoA <=> (R)-Methylmalonyl-CoA. (R)-Methylmalonyl-CoA <=> (S)-Methylmalonyl-CoA (R02765, EC 5.1.99.1). Catalysed by methylmalonyl-CoA/ethylmalonyl-CoA epimerase: mce (K0C01_02170).
Step 3: (R)-Methylmalonyl-CoA <=> Succinyl-CoA (R00833, EC 5.4.99.2). Catalysed by methylmalonyl-CoA mutase, N-terminal domain: K0C01_02175, K0C01_10950; methylmalonyl-CoA mutase, C-terminal domain: K0C01_10960.

Further reactions
* L-Leucine <=> 4-Methyl-2-oxopentanoate. L-Leucine + 2-Oxoglutarate <=> 4-Methyl-2-oxopentanoate + L-Glutamate (R01090, EC 2.6.1.42). Catalysed by branched-chain amino acid aminotransferase: K0C01_04795, K0C01_08075.
* Enzyme N6-(dihydrolipoyl)lysine => Enzyme N6-(lipoyl)lysine. Enzyme N6-(dihydrolipoyl)lysine + NAD+ <=> Enzyme N6-(lipoyl)lysine + NADH + H+ (R07618, EC 1.8.1.4). Catalysed by dihydrolipoyl dehydrogenase: lpdA (K0C01_06000).
* 3-Methylbutanoyl-CoA => 3-Methylcrotonyl-CoA. 3-Methylbutanoyl-CoA + FAD <=> 3-Methylcrotonyl-CoA + FADH2 (R04095, EC 1.3.8.7). Catalysed by acyl-CoA dehydrogenase: K0C01_10845.
* (S)-2-Methylbutanoyl-CoA => 2-Methylbut-2-enoyl-CoA. (S)-2-Methylbutanoyl-CoA + Acceptor <=> 2-Methylbut-2-enoyl-CoA + Reduced acceptor (R03172, EC 1.3.8.7). Catalysed by acyl-CoA dehydrogenase: K0C01_10845.
* 2-Methylacetoacetyl-CoA => Propanoyl-CoA + Acetyl-CoA. Propanoyl-CoA + Acetyl-CoA <=> CoA + 2-Methylacetoacetyl-CoA (R00927, EC 2.3.1.16). Catalysed by acetyl-CoA acyltransferase: K0C01_09375.
* Acetyl-CoA <=> Acetoacetyl-CoA. 2 Acetyl-CoA <=> CoA + Acetoacetyl-CoA (R00238, EC 2.3.1.16, 2.3.1.9). Catalysed by acetyl-CoA C-acetyltransferase: K0C01_10980, K0C01_12345, K0C01_12460; acetyl-CoA acyltransferase: K0C01_09375.
* Acetyl-CoA + Acetoacetyl-CoA => (S)-3-Hydroxy-3-methylglutaryl-CoA. (S)-3-Hydroxy-3-methylglutaryl-CoA + CoA <=> Acetyl-CoA + H2O + Acetoacetyl-CoA (R01978, EC 2.3.3.10). Catalysed by hydroxymethylglutaryl-CoA synthase: K0C01_07410.
* 2-Methylpropanoyl-CoA => 2-Methylprop-2-enoyl-CoA. 2-Methylpropanoyl-CoA + Acceptor <=> 2-Methylprop-2-enoyl-CoA + Reduced acceptor (R02661, EC 1.3.8.7). Catalysed by acyl-CoA dehydrogenase: K0C01_10845.
* (S)-Methylmalonate semialdehyde => Methylmalonate. (S)-Methylmalonate semialdehyde + NAD+ + H2O <=> Methylmalonate + NADH + H+ (R03869, EC 1.2.1.3). Catalysed by aldehyde dehydrogenase (NAD+): K0C01_08855.
* L-Valine <=> 3-Methyl-2-oxobutanoic acid. L-Valine + 2-Oxoglutarate <=> 3-Methyl-2-oxobutanoic acid + L-Glutamate (R01214, EC 2.6.1.42). Catalysed by branched-chain amino acid aminotransferase: K0C01_04795, K0C01_08075.
* L-Isoleucine <=> (S)-3-Methyl-2-oxopentanoic acid. L-Isoleucine + 2-Oxoglutarate <=> (S)-3-Methyl-2-oxopentanoic acid + L-Glutamate (R02199, EC 2.6.1.42). Catalysed by branched-chain amino acid aminotransferase: K0C01_04795, K0C01_08075.

Modules complete in this genome
* Propanoyl-CoA metabolism, propanoyl-CoA => succinyl-CoA (M00741)
